One subsystem of Path2Models BMID000000142378, a genome-scale metabolic model of Sulfurospirillum barnesii (strain ATCC 700032 / DSM 10660 / SES-3): 1 reaction and 4 genes.
The model assigns no subsystems; reactions are grouped by the KEGG pathway of their KEGG reaction, so a group may be only a fragment of its pathway. Arrows are two-way because the pipeline did not curate directions.

1. Acetyl-CoA:carbon-dioxide ligase (ADP-forming), EC 6.4.1.2
   H(+) + malonyl-CoA(5-) + ADP + phosphate <=> acetyl-CoA(4-) + ATP + bicarbonate  (intracellular)
   Genes: Sulba_0588 or Sulba_1928 or Sulba_2433 or Sulba_2434
   KEGG R00742

Subsystem: Aflatoxin biosynthesis